One subsystem of SGB_006 (petemeng/metagenomics-best-practices), a genome-scale metabolic model of an organism or community that the file does not name: 84 reactions and 18 genes.

- D-Glucose + ATP -> H+ + ADP + D-glucose-6-phosphate in the cytosol. ATP:D-glucose 6-phosphotransferase (EC 2.7.1.1, 2.7.1.2), no gene assigned. KEGG R00299; MetaNetX MNXR100612.
- D-glucose-6-phosphate <-> D-fructose-6-phosphate in the cytosol. D-glucose-6-phosphate aldose-ketose-isomerase (EC 5.3.1.9), encoded by SGB_006__k141_396_6. KEGG R00771; MetaNetX MNXR106678.
- beta-D-Glucose 6-phosphate <-> D-fructose-6-phosphate in the cytosol. beta-D-Glucose 6-phosphate ketol-isomerase (EC 5.3.1.9), encoded by SGB_006__k141_396_6.
- NADP + D-glucose-6-phosphate <-> H+ + NADPH + 6-phospho-D-glucono-1-5-lactone in the cytosol. D-glucose-6-phosphate:NADP+ 1-oxidoreductase (EC 1.1.1.49), encoded by SGB_006__k141_11611_3. KEGG R00835; MetaNetX MNXR99907.
- NADP + beta-D-Glucose 6-phosphate <-> H+ + NADPH + 6-phospho-D-glucono-1-5-lactone in the cytosol. beta-D-Glucose-6-phosphate:NADP+ 1-oxoreductase (EC 1.1.1.49), encoded by SGB_006__k141_11611_3. KEGG R02736; MetaNetX MNXR99903.
- NADP + 6-O-phosphonato-alpha-D-glucopyranose <-> H+ + NADPH + 6-phospho-D-glucono-1-5-lactone in the cytosol. D-glucose-6-phosphate:NADP+ 1-oxidoreductase (EC 1.1.1.49), encoded by SGB_006__k141_11611_3.
- D-glucose-6-phosphate <-> beta-D-Glucose 6-phosphate in the cytosol. alpha-D-Glucose 6-phosphate ketol-isomerase (EC 5.3.1.9), encoded by SGB_006__k141_396_6.
- 2-Phospho-D-glycerate <-> H2O + Phosphoenolpyruvate in the cytosol. 2-phospho-D-glycerate hydro-lyase (phosphoenolpyruvate-forming) (EC 4.2.1.11), encoded by SGB_006__k141_33055_3. KEGG R00658; MetaNetX MNXR97932.
- H+ + ADP + Phosphoenolpyruvate -> Pyruvate + ATP in the cytosol. ATP:pyruvate 2-O-phosphotransferase (EC 2.7.1.40), encoded by SGB_006__k141_11611_1. KEGG R00200; MetaNetX MNXR103371.
- NAD + L-Lactate <-> H+ + Pyruvate + NADH in the cytosol. (S)-Lactate:NAD+ oxidoreductase (EC 1.1.1.27), encoded by SGB_006__k141_8328_4. KEGG R00703; MetaNetX MNXR101040.
- NAD + D-Lactate <-> H+ + Pyruvate + NADH in the cytosol. (R)-Lactate:NAD+ oxidoreductase (EC 1.1.1.28), encoded by SGB_006__k141_19500_2. KEGG R00704; MetaNetX MNXR101037.
- H+ + Phosphoenolpyruvate + GDP -> Pyruvate + GTP in the cytosol. GTP:pyruvate 2-O-phosphotransferase (EC 2.7.1.40), encoded by SGB_006__k141_11611_1. KEGG R00430; MetaNetX MNXR100460.
- H+ + Phosphoenolpyruvate + CDP -> Pyruvate + CTP in the cytosol. CTP:pyruvate 2-O-phosphotransferase (EC 2.7.1.40), encoded by SGB_006__k141_11611_1. KEGG R00572; MetaNetX MNXR103373.
- H+ + UDP + Phosphoenolpyruvate -> Pyruvate + UTP in the cytosol. UTP:pyruvate 2-O-phosphotransferase (EC 2.7.1.40), encoded by SGB_006__k141_11611_1. KEGG R00659; MetaNetX MNXR103372.
- H+ + Phosphoenolpyruvate + IDP -> Pyruvate + ITP in the cytosol. ITP:pyruvate 2-O-phosphotransferase (EC 2.7.1.40), encoded by SGB_006__k141_11611_1. KEGG R00724; MetaNetX MNXR103374.
- D-Glucose + ITP -> H+ + D-glucose-6-phosphate + IDP in the cytosol. ITP:D-glucose 6-phosphotransferase (EC 2.7.1.1, 2.7.1.2), no gene assigned. KEGG R00725; MetaNetX MNXR105324.
- ITP + D-Fructose -> H+ + IDP + D-fructose-6-phosphate in the cytosol. ITP:D-fructose 6-phosphotransferase (EC 2.7.1.1, 2.7.1.2), no gene assigned. KEGG R00876; MetaNetX MNXR106729.
- ITP + D-Mannose -> H+ + IDP + D-mannose-6-phosphate in the cytosol. ITP:D-mannose 6-phosphotransferase (EC 2.7.1.1, 2.7.1.2), no gene assigned. KEGG R01327; MetaNetX MNXR105328.
- ITP + GLUM -> H+ + IDP + D-Glucosamine phosphate in the cytosol. ITP:D-glucosamine 6-phosphotransferase (EC 2.7.1.1, 2.7.1.2), no gene assigned. KEGG R01964; MetaNetX MNXR105330.
- ITP + D-Hexose -> IDP + D-Hexose 6-phosphate in the cytosol. ITP:D-hexose 6-phosphotransferase (EC 2.7.1.1, 2.7.1.2), no gene assigned. KEGG R02849; MetaNetX MNXR107774.
- ITP + Sorbitol -> H+ + IDP + Sorbitol 6-phosphate in the cytosol. ITP:D-hexose 6-phosphotransferase (EC 2.7.1.1, 2.7.1.2), no gene assigned. KEGG R02867; MetaNetX MNXR107788.
- ITP + ALPHA-D-GLUCOSE -> H+ + IDP + 6-O-phosphonato-alpha-D-glucopyranose in the cytosol. ITP:D-glucose 6-phosphotransferase (EC 2.7.1.1, 2.7.1.2), no gene assigned.
- 6-O-phosphonato-alpha-D-glucopyranose <-> 6-O-phosphonato-beta-D-fructofuranose in the cytosol. alpha-D-Glucose 6-phosphate ketol-isomerase (EC 5.3.1.9), encoded by SGB_006__k141_396_6.
- beta-D-Glucose + ITP -> H+ + IDP + beta-D-Glucose 6-phosphate in the cytosol. ITP:D-glucose 6-phosphotransferase (EC 2.7.1.1, 2.7.1.2), no gene assigned.
- ITP + D-Fructose -> H+ + IDP + 6-O-phosphonato-beta-D-fructofuranose in the cytosol. ITP:D-fructose 6-phosphotransferase (EC 2.7.1.1, 2.7.1.2), no gene assigned.
- ITP + ALPHA-D-MANNOSE -> H+ + IDP + D-mannose-6-phosphate in the cytosol. ITP:D-mannose 6-phosphotransferase (EC 2.7.1.1, 2.7.1.2), no gene assigned.
- ITP + beta-D-Mannose -> H+ + IDP + D-mannose-6-phosphate in the cytosol. ITP:D-mannose 6-phosphotransferase (EC 2.7.1.1, 2.7.1.2), no gene assigned.
- ITP + beta-D-Glucosamine -> H+ + IDP + D-Glucosamine phosphate in the cytosol. ITP:D-glucosamine 6-phosphotransferase (EC 2.7.1.1, 2.7.1.2), no gene assigned.
- H+ + Phosphoenolpyruvate + dADP -> Pyruvate + dATP in the cytosol. dATP:pyruvate 2-O-phosphotransferase (EC 2.7.1.40), encoded by SGB_006__k141_11611_1. KEGG R01138; MetaNetX MNXR97145.
- D-Glucose + dATP -> H+ + D-glucose-6-phosphate + dADP in the cytosol. dATP:D-glucose 6-phosphotransferase (EC 2.7.1.1, 2.7.1.2), no gene assigned. KEGG R01139; MetaNetX MNXR105325.
- D-Fructose + dATP -> H+ + D-fructose-6-phosphate + dADP in the cytosol. dATP:D-fructose 6-phosphotransferase (EC 2.7.1.1, 2.7.1.2), no gene assigned. KEGG R01140; MetaNetX MNXR106836.
- dATP + D-Mannose -> H+ + dADP + D-mannose-6-phosphate in the cytosol. dATP:D-mannose 6-phosphotransferase (EC 2.7.1.1, 2.7.1.2), no gene assigned. KEGG R01330; MetaNetX MNXR105329.
- dATP + GLUM -> H+ + D-Glucosamine phosphate + dADP in the cytosol. dATP:D-glucosamine 6-phosphotransferase (EC 2.7.1.1, 2.7.1.2), no gene assigned. KEGG R01965; MetaNetX MNXR105331.
- dATP + D-Hexose -> dADP + D-Hexose 6-phosphate in the cytosol. dATP:D-hexose 6-phosphotransferase (EC 2.7.1.1, 2.7.1.2), no gene assigned. KEGG R02850; MetaNetX MNXR107775.
- dATP + Sorbitol -> H+ + dADP + Sorbitol 6-phosphate in the cytosol. dATP:D-hexose 6-phosphotransferase (EC 2.7.1.1, 2.7.1.2), no gene assigned. KEGG R02868; MetaNetX MNXR107789.
- dATP + ALPHA-D-GLUCOSE -> H+ + dADP + 6-O-phosphonato-alpha-D-glucopyranose in the cytosol. dATP:D-glucose 6-phosphotransferase (EC 2.7.1.1, 2.7.1.2), no gene assigned.
- beta-D-Glucose + dATP -> H+ + dADP + beta-D-Glucose 6-phosphate in the cytosol. dATP:D-glucose 6-phosphotransferase (EC 2.7.1.1, 2.7.1.2), no gene assigned.
- D-Fructose + dATP -> H+ + dADP + 6-O-phosphonato-beta-D-fructofuranose in the cytosol. dATP:D-fructose 6-phosphotransferase (EC 2.7.1.1, 2.7.1.2), no gene assigned.
- dATP + ALPHA-D-MANNOSE -> H+ + dADP + D-mannose-6-phosphate in the cytosol. dATP:D-mannose 6-phosphotransferase (EC 2.7.1.1, 2.7.1.2), no gene assigned.
- dATP + beta-D-Mannose -> H+ + dADP + D-mannose-6-phosphate in the cytosol. dATP:D-mannose 6-phosphotransferase (EC 2.7.1.1, 2.7.1.2), no gene assigned.
- dATP + beta-D-Glucosamine -> H+ + D-Glucosamine phosphate + dADP in the cytosol. dATP:D-glucosamine 6-phosphotransferase (EC 2.7.1.1, 2.7.1.2), no gene assigned.
- H+ + Phosphoenolpyruvate + dGDP -> Pyruvate + dGTP in the cytosol. dGTP:pyruvate 2-O-phosphotransferase (EC 2.7.1.40), encoded by SGB_006__k141_11611_1. KEGG R01858; MetaNetX MNXR95613.
- H+ + Phosphoenolpyruvate + NDP -> Pyruvate + NTP in the cytosol. NTP:pyruvate O2-phosphotransferase (EC 2.7.1.40), encoded by SGB_006__k141_11611_1. KEGG R02320; MetaNetX MNXR107441.
- NAD + Ethanol <-> H+ + NADH + Acetaldehyde in the cytosol. Ethanol:NAD+ oxidoreductase (EC 1.1.1.1), encoded by SGB_006__k141_11288_1 or SGB_006__k141_39141_3 or SGB_006__k141_8422_6. KEGG R00754; MetaNetX MNXR95725.
- NAD + CoA + Acetaldehyde <-> H+ + NADH + Acetyl-CoA in the cytosol. acetaldehyde:NAD+ oxidoreductase (CoA-acetylating) (EC 1.2.1.10), encoded by SGB_006__k141_11288_1. KEGG R00228; MetaNetX MNXR95210.
- Phosphate + Acetyl-CoA <-> CoA + Acetylphosphate in the cytosol. acetyl-CoA:phosphate acetyltransferase (EC 2.3.1.8), encoded by SGB_006__k141_15691_2. KEGG R00230; MetaNetX MNXR103319.
- ATP + D-Fructose -> H+ + ADP + D-fructose-6-phosphate in the cytosol. ATP:D-fructose 6-phosphotransferase (EC 2.7.1.4), no gene assigned. KEGG R00760; MetaNetX MNXR106668.
- NAD + Glycerol <-> H+ + NADH + D-Glyceraldehyde in the cytosol. Glycerol:NAD+ oxidoreductase (EC 1.1.1.1), encoded by SGB_006__k141_11288_1 or SGB_006__k141_39141_3 or SGB_006__k141_8422_6. KEGG R01036; MetaNetX MNXR95709.
- NAD + CoA + Butanal <-> H+ + NADH + Butyryl-CoA in the cytosol. butanal:NAD+ oxidoreductase (CoA-acylating) (EC 1.2.1.10), encoded by SGB_006__k141_11288_1. KEGG R01172; MetaNetX MNXR96320.
- ATP + D-Mannose -> H+ + ADP + D-mannose-6-phosphate in the cytosol. ATP:D-mannose 6-phosphotransferase (EC 2.7.1.7), no gene assigned. KEGG R01326; MetaNetX MNXR95795.
- 2-Phospho-D-glycerate <-> 3-Phosphoglycerate in the cytosol. 2-Phospho-D-glycerate 2,3-phosphomutase (EC 5.4.2.12), encoded by SGB_006__k141_2477_2. KEGG R01518; MetaNetX MNXR102547.
- ATP + 3-Phosphoglycerate <-> ADP + 1,3-Bisphospho-D-glycerate in the cytosol. ATP:3-phospho-D-glycerate 1-phosphotransferase (EC 2.7.2.3), encoded by SGB_006__k141_56210_1. KEGG R01512; MetaNetX MNXR102538.
- Phosphate + NAD + Glyceraldehyde3-phosphate <-> H+ + NADH + 1,3-Bisphospho-D-glycerate in the cytosol. D-Glyceraldehyde-3-phosphate:NAD+ oxidoreductase(phosphorylating) (EC 1.2.1.12), encoded by SGB_006__k141_47275_2 or SGB_006__k141_47463_2 or SGB_006__k141_50291_2 or SGB_006__k141_56210_2. KEGG R01061; MetaNetX MNXR100040.
- D-Ribulose5-phosphate <-> D-Xylulose5-phosphate in the cytosol. D-Ribulose-5-phosphate 3-epimerase (EC 5.1.3.1), encoded by SGB_006__k141_12659_14. KEGG R01529; MetaNetX MNXR104083.
- Phosphate + D-Xylulose5-phosphate -> H2O + Acetylphosphate + Glyceraldehyde3-phosphate in the cytosol. D-Xylulose 5-phosphate D-glyceraldehyde-3-phosphate-lyase (adding phosphate; acetyl-phosphate-forming) (EC 4.1.2.9), encoded by SGB_006__k141_396_3. KEGG R01621; MetaNetX MNXR107093.
- beta-D-Glucose + ATP -> H+ + ADP + beta-D-Glucose 6-phosphate in the cytosol. ATP:beta-D-glucose 6-phosphotransferase (EC 2.7.1.1, 2.7.1.2), no gene assigned. KEGG R01600; MetaNetX MNXR107081.
- ATP + GLUM -> H+ + ADP + D-Glucosamine phosphate in the cytosol. ATP:D-glucosamine 6-phosphotransferase (EC 2.7.1.1, 2.7.1.2), no gene assigned. KEGG R01961; MetaNetX MNXR100613.
- NAD + Retinol <-> H+ + NADH + Retinal in the cytosol. Retinol:NAD+ oxidoreductase (EC 1.1.1.1), encoded by SGB_006__k141_11288_1 or SGB_006__k141_39141_3 or SGB_006__k141_8422_6. KEGG R02124; MetaNetX MNXR103439.
- NADH + Mevaldate -> NAD + Mevalonic acid in the cytosol. (R)-Mevalonate:NAD+ oxidoreductase (EC 1.1.1.1), encoded by SGB_006__k141_11288_1 or SGB_006__k141_39141_3 or SGB_006__k141_8422_6. KEGG R02246; MetaNetX MNXR107403.
- H+ + NADH + Propanal <-> NAD + Optal in the cytosol. Propane-1,3-diol:NAD+ 1-oxidoreductase (EC 1.1.1.1), encoded by SGB_006__k141_11288_1 or SGB_006__k141_39141_3 or SGB_006__k141_8422_6. KEGG R02377; MetaNetX MNXR95727.
- NAD + 2-phenylethanol <-> H+ + NADH + alpha-Tolualdehyde in the cytosol. Phenylethylalcohol:NAD+ oxidoreductase (EC 1.1.1.1), encoded by SGB_006__k141_11288_1 or SGB_006__k141_39141_3 or SGB_006__k141_8422_6. KEGG R02611; MetaNetX MNXR95722.
- ATP + D-Hexose -> ADP + D-Hexose 6-phosphate in the cytosol. ATP:D-hexose 6-phosphotransferase (EC 2.7.1.1, 2.7.1.2), no gene assigned. KEGG R02848; MetaNetX MNXR107773.
- ATP + Sorbitol -> H+ + ADP + Sorbitol 6-phosphate in the cytosol. ATP:D-hexose 6-phosphotransferase (EC 2.7.1.1, 2.7.1.2), no gene assigned. KEGG R02865; MetaNetX MNXR107786.
- NAD + 3-Mercaptolactate <-> H+ + NADH + Mercaptopyruvate in the cytosol. 3-Mercaptolactate:NAD+ oxidoreductase (EC 1.1.1.27), encoded by SGB_006__k141_8328_4. KEGG R03104; MetaNetX MNXR107949.
- 3-Phospho-D-erythronate <-> H2O + Phosphoenol-4-deoxy-3-tetrulosonate in the cytosol. 3-Phospho-D-erythronate hydro-lyase (EC 4.2.1.11), encoded by SGB_006__k141_33055_3. KEGG R04206; MetaNetX MNXR108733.
- NAD + Tyrosol <-> H+ + NADH + 4-Hydroxyphenylacetaldehyde in the cytosol. 4-Hydroxyphenylethanol:NAD+ oxidoreductase (EC 1.1.1.1), encoded by SGB_006__k141_11288_1 or SGB_006__k141_39141_3 or SGB_006__k141_8422_6. KEGG R04304; MetaNetX MNXR108795.
- NAD + 5beta-Cholestane-3alpha,7alpha,26-triol <-> H+ + NADH + 3alpha,7alpha-Dihydroxy-5beta-cholestan-26-al in the cytosol. rxn03282 (EC 1.1.1.1), encoded by SGB_006__k141_11288_1 or SGB_006__k141_39141_3 or SGB_006__k141_8422_6. KEGG R04805; MetaNetX MNXR109129.
- NAD + 3,4-Dihydroxyphenylethyleneglycol <-> H+ + NADH + 3,4-Dihydroxymandelaldehyde in the cytosol. 3,4-Dihydroxyphenylethyleneglycol:NAD+ oxidoreductase (EC 1.1.1.1), encoded by SGB_006__k141_11288_1 or SGB_006__k141_39141_3 or SGB_006__k141_8422_6. KEGG R04880; MetaNetX MNXR94833.
- NAD + Isoamyl alcohol <-> H+ + NADH + 3-Methylbutanal in the cytosol. 3-Methylbutanol:NAD(P) oxidoreductase (EC 1.1.1.1), encoded by SGB_006__k141_11288_1 or SGB_006__k141_39141_3 or SGB_006__k141_8422_6. MetaNetX MNXR95720.
- NAD + 1-Naphthalenemethanol <-> H+ + NADH + 1-Naphthaldehyde in the cytosol. 1-hydroxymethylnaphthalene:NAD+ oxidoreductase (EC 1.1.1.1), encoded by SGB_006__k141_11288_1 or SGB_006__k141_39141_3 or SGB_006__k141_8422_6. KEGG R06917; MetaNetX MNXR110642.
- NAD + (2-Naphthyl)methanol <-> H+ + NADH + 2-Naphthaldehyde in the cytosol. (2-naphthyl)methanol:NAD+ oxidoreductase (EC 1.1.1.1), encoded by SGB_006__k141_11288_1 or SGB_006__k141_39141_3 or SGB_006__k141_8422_6. KEGG R06927; MetaNetX MNXR110652.
- H+ + NADH + Chloral hydrate -> H2O + NAD + Trichloroethanol in the cytosol. Trichloroethanol:NAD+ oxidoreductase (EC 1.1.1.1), encoded by SGB_006__k141_11288_1 or SGB_006__k141_39141_3 or SGB_006__k141_8422_6. KEGG R07105; MetaNetX MNXR110813.
- H+ + NADH + Aldophosphamide <-> NAD + Alcophosphamide in the cytosol. alcophosphamide:NAD+ oxidoreductase (EC 1.1.1.1), encoded by SGB_006__k141_11288_1 or SGB_006__k141_39141_3 or SGB_006__k141_8422_6. KEGG R08281; MetaNetX MNXR111836.
- NAD + 2-Phenyl-1,3-propanediol monocarbamate <-> H+ + NADH + 3-Carbamoyl-2-phenylpropionaldehyde in the cytosol. 2-phenyl-1,3-propanediol monocarbamate:NAD+ oxidoreductase (EC 1.1.1.1), encoded by SGB_006__k141_11288_1 or SGB_006__k141_39141_3 or SGB_006__k141_8422_6. KEGG R08306; MetaNetX MNXR111858.
- NAD + 4-Hydroxy-5-phenyltetrahydro-1,3-oxazin-2-one <-> H+ + NADH + 5-Phenyl-1,3-oxazinane-2,4-dione in the cytosol. 4-hydroxy-5-phenyltetrahydro-1,3-oxazin-2-one:NAD+ oxidoreductase (EC 1.1.1.1), encoded by SGB_006__k141_11288_1 or SGB_006__k141_39141_3 or SGB_006__k141_8422_6. KEGG R08310; MetaNetX MNXR111862.
- NAD + trans-3-Chloro-2-propene-1-ol <-> H+ + NADH + 3-Chloroallyl aldehyde in the cytosol. trans-3-Chloro-2-propene-1-ol:NAD+ oxidoreductase (EC 1.1.1.1), encoded by SGB_006__k141_11288_1 or SGB_006__k141_39141_3 or SGB_006__k141_8422_6. KEGG R05233; MetaNetX MNXR109409.
- NAD + cis-3-Chloro-2-propene-1-ol <-> H+ + NADH + cis-3-Chloroallyl aldehyde in the cytosol. cis-3-Chloro-2-propene-1-ol:NAD+ oxidoreductase (EC 1.1.1.1), encoded by SGB_006__k141_11288_1 or SGB_006__k141_39141_3 or SGB_006__k141_8422_6. KEGG R05234; MetaNetX MNXR109410.
- ATP + D-Fructose -> H+ + ADP + 6-O-phosphonato-beta-D-fructofuranose in the cytosol. ATP:D-fructose 6-phosphotransferase (EC 2.7.1.4), no gene assigned.
- ATP + ALPHA-D-MANNOSE -> H+ + ADP + D-mannose-6-phosphate in the cytosol. ATP:D-mannose 6-phosphotransferase (EC 2.7.1.1, 2.7.1.2), no gene assigned.
- ATP + beta-D-Mannose -> H+ + ADP + D-mannose-6-phosphate in the cytosol. ATP:D-mannose 6-phosphotransferase (EC 2.7.1.1, 2.7.1.2), no gene assigned.
- ATP + ALPHA-D-GLUCOSE -> H+ + ADP + 6-O-phosphonato-alpha-D-glucopyranose in the cytosol. ATP:alpha-D-glucose 6-phosphotransferase (EC 2.7.1.1, 2.7.1.2), no gene assigned.
- ATP + beta-D-Glucosamine -> H+ + ADP + D-Glucosamine phosphate in the cytosol. ATP:D-glucosamine 6-phosphotransferase (EC 2.7.1.1, 2.7.1.2), no gene assigned.
- ATP + FRUCTOSE -> H+ + ADP + 6-O-phosphonato-beta-D-fructofuranose in the cytosol. ATP:D-fructose 6-phosphotransferase (EC 2.7.1.4), no gene assigned.
- L-ribulose-5-phosphate <-> L-Xylulose 5-phosphate in the cytosol. Ribulose Phosphate 3 Epimerase (EC 5.1.3.1), encoded by SGB_006__k141_12659_14.

Subsystem: heterolactic fermentation